Organism: Mus musculus
Category: Metabolic
Propagated by homology from PW020596

Reactions among these elements:
1. Dihydroxyacetone phosphate + NADH => Glycerol 3-phosphate + NAD; catalyst: Glycerol-3-phosphate dehydrogenase [NAD(+)], cytoplasmic (Gpd1)
2. Docosanoyl-CoA + Glycerol 3-phosphate => Coenzyme A + LysoPA(22:0/0:0); catalyst: Glycerol-3-phosphate acyltransferase (Gpam)
3. LysoPA(22:0/0:0) + Gondoyl-CoA => Coenzyme A + PA(22:0/20:1(11Z)); catalyst: 1-Acyl-sn-glycerol-3-phosphate acyltransferase
4. PA(22:0/20:1(11Z)) + Water => DG(22:0/20:1(11Z)/0:0) + Phosphate; catalyst: Phosphatidate phosphatase
5. DG(22:0/20:1(11Z)/0:0) + Tetracosanoyl-CoA   => TG(22:0/20:1(11Z)/24:0) + Coenzyme A; catalyst: Diacylglycerol O-acyltransferase

Proteins:
Glycerol-3-phosphate dehydrogenase [NAD(+)], cytoplasmic (Gpd1, P13707)

Metabolites:
Coenzyme A; DG(22:0/20:1(11Z)/0:0); Dihydroxyacetone phosphate; Docosanoyl-CoA; Glycerol 3-phosphate; Gondoyl-CoA; Hydrogen Ion; LysoPA(22:0/0:0); NAD; NADH; PA(22:0/20:1(11Z)); Phosphate; Tetracosanoyl-CoA  ; TG(22:0/20:1(11Z)/24:0); Water

Description:
A triglyceride (TG, triacylglycerol, TAG, or triacylglyceride) is an ester derived from glycerol and three fatty acids. Triglycerides are the main constituents of body fat in humans and other animals, as well as vegetable fat. They are also present in the blood to enable the bidirectional transference of adipose fat and blood glucose from the liver, and are a major component of human skin oils. (Wikipedia) De novo biosynthesis of triglycerides is also known as the phosphatidic acid pathway, and it is mainly associated with the liver and adipose tissue. All membrane-localized enzymes are coloured dark green in the image. First, dihydroxyacetone phosphate (or glycerone phosphate) from glycolysis is used by the cytosolic enzyme glycerol-3-phosphate dehydrogenase [NAD(+)] to synthesize sn-glycerol 3-phosphate. Second, the mitochondrial outer membrane enzyme glycerol-3-phosphate acyltransferase esterifies an acyl-group to the sn-1 position of sn-glycerol 3-phosphate to form 1-acyl-sn-glycerol 3-phosphate (lysophosphatidic acid or LPA). The next three steps are localized to the endoplasmic reticulum membrane. The enzyme 1-acyl-sn-glycerol-3-phosphate acyltransferase converts LPA into phosphatidic acid (1,2-diacyl-sn-glycerol 3-phosphate) by esterifying an acyl-group to the sn-2 position of the glycerol backbone. Next, magnesium-dependent phosphatidate phosphatase catalyzes the conversion of phosphatidic acid into diacylglycerol. Last, the enzyme diacylglycerol O-acyltransferase synthesizes triacylglycerol from diacylglycerol and a fatty acyl-CoA.

Pathway: De Novo Triacylglycerol Biosynthesis TG(22:0/20:1(11Z)/24:0) (PW135780)